Model Exported from COBRA Toolbox (hongzhonglu/yeast_GEM_multi_omics_analysis): Oxidative phosphorylation
Organism: Saccharomyces cerevisiae S288C
8 reactions and 52 genes.

1. ATP synthase (r_0226)
   ADP + 3 H+ + phosphate => ATP + 2 H+ + H2O  (cytoplasm)
   Genes: ATP8 and ATP6 and OLI1 and ATP1 and ATP3 and ATP16 and ATP5 and ATP17 and ATP2 and ATP7 and ATP14 and ATP18 and ATP4 and ATP15 and TIM11 and ATP20 and ATP19

2. inorganic diphosphatase (r_0568)
   diphosphate + H2O => H+ + 2 phosphate  (cytoplasm)
   Genes: IPP1

3. inorganic diphosphatase (r_0569)
   diphosphate + H2O => H+ + 2 phosphate  (cytoplasm)
   Genes: PPA2

4. NADH dehydrogenase, cytosolic/mitochondrial (r_0770)
   H+ + NADH + ubiquinone-6 => NAD + ubiquinol-6  (cytoplasm)
   Genes: NDE2 or NDE1

5. NADH:ubiquinone oxidoreductase (r_0773)
   H+ + NADH + ubiquinone-6 => NAD + ubiquinol-6  (cytoplasm)
   Genes: NDI1

6. ferrocytochrome-c:oxygen oxidoreductase (r_0438)
   ferrocytochrome c + 1.266 H+ + 0.25 oxygen => ferricytochrome c + 0.633 H+ + 0.5 H2O  (cytoplasm)
   Genes: (COX1 and COX2 and COX3 and COX9 and CYC7 and COX4 and COX13 and COX6 and COX5B and COX12 and COX8 and COX7) or (COX1 and COX2 and COX3 and COX9 and CYC7 and COX4 and COX13 and COX6 and COX12 and COX8 and COX7 and COX5A) or (COX1 and COX2 and COX3 and COX9 and COX4 and COX13 and COX6 and COX5B and CYC1 and COX12 and COX8 and COX7) or (COX1 and COX2 and COX3 and COX9 and COX4 and COX13 and COX6 and CYC1 and COX12 and COX8 and COX7 and COX5A) or (COX1 and COX2 and COX3 and COX9 and COX23 and COX20 and COX18 and COX16 and COX11 and COX19)
   Note: MetaNetX ID curated (PR #220)

7. ubiquinol:ferricytochrome c reductase (r_0439)
   2 ferricytochrome c + 1.266 H+ + ubiquinol-6 => 2 ferrocytochrome c + 2.532 H+ + ubiquinone-6  (cytoplasm)
   Genes: (COB and COR1 and QCR7 and RIP1 and CYC7 and QCR6 and QCR9 and QCR10 and QCR8 and CYT1 and QCR2) or (COB and COR1 and QCR7 and RIP1 and QCR6 and QCR9 and QCR10 and QCR8 and CYC1 and CYT1 and QCR2)

8. thiosulfate:ferricytochrome-c oxidoreductase (r_4382)
   2 ferricytochrome c + 2 thiosulfate <=> 2 ferrocytochrome c + tetrathionate  (cytoplasm)
   Note: added after the Biolog update (PR #149); R00029;tetrathionate_S Source | MetaNetX ID curated (PR #220) | KEGG ID curated (PR #220) | model.S(2597,3743) curated (PR #222) | model.S(2598,3743) curated (PR #222)